One subsystem of Published model iJN746, a genome-scale metabolic model of Pseudomonas putida KT2440: 5 reactions.
The model file names no subsystems; reactions are grouped by the subsystem or pathway that their identifiers have in BiGG, VMH, KEGG or MetaCyc, so a group may be only a fragment of its pathway.

- Maleate ⇌ Fumarate in the cytosol. Maleate cis-trans-isomerase (EC 5.2.1.1), no gene assigned.
- Nicotinate + 0.5 O2 → 6-Hydroxynicotinate in the cytosol. Nicotinic acid 6-Hydroxylase, no gene assigned.
- 6-Hydroxynicotinate + 2 H+ + NADH + O2 → CO2 + 2,5-Dihydroxypyridine + H2O + NAD+ in the cytosol. 6-hydroxynicotinic acid monooxygenase (EC 1.14.13.114), no gene assigned.
- 2,5-Dihydroxypyridine + O2 → H+ + N-Formyl maleamic acid in the cytosol. 2,5-dihydroxypyridine dioxygenase. (EC 1.13.11.9), no gene assigned.
- H2O + N-Formyl maleamic acid → Formate + H+ + Maleamate in the cytosol. N-Formyl maleate deformylase (EC 3.5.1.106), no gene assigned.

Subsystem: Aromatic Compounds Degradation, Nicotinic acid pathway